Oxidative Phosphorylation in an organism or community that the file does not name
Subsystem of model_exact_candidate (BT287/gem_fork), a genome-scale metabolic model of an organism or community that the file does not name. It holds 12 reactions and 36 genes.

1. Cytochrome oxidase bo3 (ubiquinol-8: 4 protons) (periplasm) (CYTBO3_4pp)
   4 H+ [cytosol] + 0.5 O2 [cytosol] + Ubiquinol-8 [cytosol] -> H2O [cytosol] + 4 hydrogen used in oxidative phosphoryllation reactions [extracellular space] + Ubiquinone-8 [cytosol]
   Genes: (ogc_428 and (ogc_1416 or ogc_20051) and (ogc_2260 or ogc_19720) and (ogc_3423 or ogc_4465)) or strain_GAP_5 or strain_GAP_355 or strain_GAP_489

2. ATP synthase (four protons for one ATP) (ATPS4rpp), EC 3.6.3.14
   ADP [cytosol] + 4 hydrogen used in oxidative phosphoryllation reactions [extracellular space] + Phosphate [cytosol] <-> ATP [cytosol] + H2O [cytosol] + 3 H+ [cytosol]
   Genes: (ogc_2055 or ogc_2865 or ogc_7182 or ogc_14106) and (ogc_453 or ogc_495) and (ogc_649 or ogc_2864 or ogc_7173) and ogc_1641

3. NADH dehydrogenase (menaquinone-8 & 0 protons) (NADH10)
   H+ + Menaquinone 8 + NADH -> Menaquinol 8 + NAD+  (cytosol)
   Genes: ogc_264 or ogc_535

4. Glycerol-3-phosphate dehydrogenase (ubiquinone-8) (G3PD5)
   Glycerol 3-phosphate + Ubiquinone-8 -> Dihydroxyacetone phosphate + Ubiquinol-8  (cytosol)
   Genes: ogc_691

5. Glycerol-3-phosphate dehydrogenase (menaquinone-8) (G3PD6)
   Glycerol 3-phosphate + Menaquinone 8 -> Dihydroxyacetone phosphate + Menaquinol 8  (cytosol)
   Genes: ogc_691

6. Glycerol-3-phosphate dehydrogenase (demethylmenaquinone-8) (G3PD7), EC 1.1.99.5
   2-Demethylmenaquinone 8 + Glycerol 3-phosphate -> 2-Demethylmenaquinol 8 + Dihydroxyacetone phosphate  (cytosol)
   Genes: ogc_691

7. Carnitine-CoA Ligase (CRNCAL2)
   ATP + CoA + L-Carnitine -> ADP + L-Carnitinyl-CoA + Phosphate  (cytosol)
   Genes: ogc_2934 or ogc_7739 or ogc_8212 or ogc_19778

8. Carnityl-CoA dehydratse (CRNCDH), EC 4.2.1.149
   L-Carnitinyl-CoA <-> Crotonobetainyl-CoA + H2O  (cytosol)
   Genes: ogc_1866 or ogc_2177 or ogc_20035

9. D-Carnitine-CoA Ligase (CRNDCAL2)
   ATP + CoA + D-Carnitine -> ADP + D-carnitinyl-CoA + Phosphate  (cytosol)
   Genes: ogc_2934 or ogc_7739 or ogc_8212 or ogc_19778

10. NADH dehydrogenase (ubiquinone-8 ) (NADH5)
   H+ + NADH + Ubiquinone-8 -> NAD+ + Ubiquinol-8  (cytosol)
   Genes: ogc_264 or ogc_535 or ogc_2900 or ogc_6988 or ogc_535 or ogc_2900 or ogc_6988

11. NADH dehydrogenase (demethylmenaquinone-8 & 0 protons) (NADH9)
   2-Demethylmenaquinone 8 + H+ + NADH -> 2-Demethylmenaquinol 8 + NAD+  (cytosol)
   Genes: ogc_264 or ogc_535 or ogc_2900 or ogc_6988 or ogc_535 or ogc_2900 or ogc_6988

12. Cytochrome oxidase bd (quinol-8: 2 protons) (CYTBD)
   2 H+ [cytosol] + 0.5 O2 [cytosol] + Ubiquinol-8 [cytosol] -> H2O [cytosol] + 2 hydrogen used in oxidative phosphoryllation reactions [extracellular space] + Ubiquinone-8 [cytosol]
   Genes: (ogc_2528 or ogc_8974 or ogc_12084) and ogc_2010